L_lactis_310 (DriesClose/Validation-PaRMMoSaHN): L-valine degradation III (oxidative Stickland reaction)
Organism: an organism or community that the file does not name
3 reactions and 1 gene.

1. L-Leucine:2-oxoglutarate aminotransferase, EC 2.6.1.42
   2-Oxoglutarate + L-Leucine ⇌ L-Glutamate + 4MOP  (cytosol)
   Genes: MAHDIM_07335

2. L-Valine:2-oxoglutarate aminotransferase, EC 2.6.1.42
   2-Oxoglutarate + L-Valine ⇌ L-Glutamate + 3-Methyl-2-oxobutanoate  (cytosol)
   Genes: MAHDIM_07335

3. L-Isoleucine:2-oxoglutarate aminotransferase, EC 2.6.1.42
   2-Oxoglutarate + L-Isoleucine ⇌ L-Glutamate + 3MOP  (cytosol)
   Genes: MAHDIM_07335